One subsystem of bin_38 (msysbio/microbetag), a genome-scale metabolic model of an organism or community that the file does not name: 7 reactions and 5 genes.
The model file names no subsystems; reactions are grouped by the subsystem or pathway that their identifiers have in BiGG, VMH, KEGG or MetaCyc, so a group may be only a fragment of its pathway.

1. UDP-N-acetylmuramoyl-L-alanyl-D-glutamyl-L-lysine:alanyl-D-alanine, EC 6.3.2.10
   UDP-N-acetylmuramoyl-L-alanyl-gamma-D-glutamyl-L-lysine + ATP + Ala-Ala -> ADP + Phosphate + H+ + UDPMurAc(oyl-L-Ala-D-gamma-Glu-L-Lys-D-Ala-D-Ala)  (cytosol)
   Genes: bin_38.peg.2802

2. UDPMurAc(oyl-L-Ala-D-gamma-Glu-L-Lys-D-Ala-D-Ala):undecaprenyl-phosphate phospho-N-acetylmuramoyl-pentapeptide-transferase, EC 2.7.8.13
   Undecaprenylphosphate + UDPMurAc(oyl-L-Ala-D-gamma-Glu-L-Lys-D-Ala-D-Ala) <-> MurAc(oyl-L-Ala-D-gamma-Glu-L-Lys-D-Ala-D-Ala)-diphospho- undecaprenol + UMP  (cytosol)
   Genes: bin_38.peg.2803

3. UDP-N-acetylmuramoyl-L-alanyl-gamma-D-glutamyl-meso-2,6-diaminopimeloyl-D-alanyl-D-alanine:undecaprenyl-phosphate phospho-N-acetylmuramoyl-pentapeptide-transferase, EC 2.7.8.13
   UDP-N-acetylmuramoyl-L-alanyl-D-glutamyl-6-carboxy-L-lysyl-D-alanyl- D-alanine + Undecaprenylphosphate <-> UMP + Undecaprenyl-diphospho-N-acetylmuramoyl-L-alanyl-D-glutamyl-meso-2-6-diaminopimeloyl-D-alanyl-D-alanine  (cytosol)
   Genes: bin_38.peg.2803

4. UDP-N-acetyl-D-glucosamine:undecaprenyl-diphospho-N-acetylmuramoyl-L-alanyl-gamma-D-glutamyl-meso-2,6-diaminopimeloyl-D-alanyl-D-alanine 4-beta-N-acetylglucosaminlytransferase, EC 2.4.1.227
   UDP-N-acetylglucosamine + Undecaprenyl-diphospho-N-acetylmuramoyl-L-alanyl-D-glutamyl-meso-2-6-diaminopimeloyl-D-alanyl-D-alanine <-> UDP + Undecaprenyl-diphospho-N-acetylmuramoyl--N-acetylglucosamine-L-ala-D-glu-meso-2-6-diaminopimeloyl-D-ala-D-ala  (cytosol)
   Genes: bin_38.peg.2805

5. UDP-N-acetyl-D-glucosamine:N-acetyl-alpha-D-muramyl(oyl-L-Ala-gamma-D-Glu-L-Lys-D-Ala-D-Ala)-diphosphoundecaprenol 4-beta-N-acetylglucosaminlytransferase, EC 2.4.1.227
   UDP-N-acetylglucosamine + MurAc(oyl-L-Ala-D-gamma-Glu-L-Lys-D-Ala-D-Ala)-diphospho- undecaprenol <-> UDP + Undecaprenyl-diphospho-N-acetylmuramoyl-(N-acetylglucosamine)-L-alanyl-gamma-D-glutamyl-L-lysyl-D-alanyl-D-alanine  (cytosol)
   Genes: bin_38.peg.2805

6. Undecaprenyl-diphospho-N-acetylmuramoyl-(N-acetylglucosamine)-L-alanyl-gamma-D-glutamyl-L-lysyl-D-alanyl-D-alanine:ammonia ligase (ADP-forming), EC 6.3.5.-
   Undecaprenyl-diphospho-N-acetylmuramoyl-(N-acetylglucosamine)-L-alanyl-gamma-D-glutamyl-L-lysyl-D-alanyl-D-alanine + ATP + NH3 -> Undecaprenyl-diphospho-N-acetylmuramoyl-(N-acetylglucosamine)-L-alanyl-D-isoglutaminyl-L-lysyl-D-alanyl-D-alanine + ADP + Phosphate + H+  (cytosol)
   Genes: bin_38.peg.1574

7. Undecaprenyl-diphosphate phosphohydrolase, EC 3.6.1.27
   H2O + Bactoprenyl diphosphate -> Phosphate + 2 H+ + Undecaprenylphosphate  (cytosol)
   Genes: bin_38.peg.1573

Subsystem: Peptidoglycan biosynthesis